1496.32061.PATRIC.KEGGprot.bhi (csbl/cdifficile_diet_interactions): Porphyrin and chlorophyll metabolism
Organism: an organism or community that the file does not name
39 reactions and 46 genes.
The model file names no subsystems; reactions are grouped by the subsystem or pathway that their identifiers have in BiGG, VMH, KEGG or MetaCyc, so a group may be only a fragment of its pathway.
The model names genes by KEGG entries, such as cdc:CD196_2709. These are probably homologs, not this organism's own genes.

reaction | equation | compartment | EC | gene rule | PMID
rxn31826_c: Ferroxidase, Iron Ii:Oxygen Oxidoreductase | O2 + 4 Fe2+ + 4 H+ <=> 4 fe3 + 2 H2O | cytosol | 1.16.3.1 | cdc:CD196_2709 or tep:TepRe1_0133 or saci:Sinac_7157 or hcv:FTV88_2344 | -
rxn38136_c: (S)-4-Amino-5-oxopentanoate 4,5-aminomutase | L-Glutamate1-semialdehyde <=> 5-Aminolevulinate | cytosol | 5.4.3.8 | ncn:BZZ01_15460 | -
rxn28081_c: 5-Aminolevulinate hydro-lyase(adding 5-aminolevulinate and | 2 5-Aminolevulinate => Porphobilinogen + 2 H2O + H+ | cytosol | 4.2.1.24 | cdc:CD196_3195 | -
rxn30743_c: (4-[2-carboxyethyl]-3-[carboxymethyl]pyrrol-2-yl)methyltransferase (hydrolysing) | H2O + 4 Porphobilinogen => 4 NH3 + Hydroxymethylbilane | cytosol | 2.5.1.61, 4.3.1.8 | cdc:CD196_3197 | -
rxn31104_c: Hydroxymethylbilane hydro-lyase(cyclizing) | Hydroxymethylbilane <=> UroporphyrinogenIII + H2O | cytosol | 4.2.1.75 | ial:IALB_0540 or cdc:CD196_3196 | -
rxn35413_c: Uroporphyrinogen Methyltransferase | 2 S-Adenosyl-L-methionine + UroporphyrinogenIII <=> Precorrin 2 + 2 S-Adenosyl-homocysteine + H+ | cytosol | 2.1.1.107 | cdc:CD196_3196 | -
rxn07587_c: S-Adenosyl-L-Methionine:Cobalt-Precorrin-5B (C1)-Methyltransferase | Cobalt-precorrin 5B + S-Adenosyl-L-methionine <=> Cobalt-precorrin 6 + S-Adenosyl-homocysteine + H+ | cytosol | 2.1.1.195 | cdc:CD196_3205 or pth:PTH_0951 or fpr:FP2_02770 or fpa:FPR_29210 or shi:Shel_21220 | -
rxn03513_c: S-Adenosyl-L-methionine:precorrin-3B C17-methyltransferase | Precorrin 3B + S-Adenosyl-L-methionine <=> Precorrin 4 + S-Adenosyl-homocysteine + 2 H+ | cytosol | 2.1.1.131 | fgo:C4N16_00305 or cdc:CD196_3200 | -
rxn04047_c: precorrin-3B C17-methyltransferase | Cobalt-precorrin 3 + S-Adenosyl-L-methionine <=> Cobalt-precorrin 4 + S-Adenosyl-homocysteine + H+ | cytosol | 2.1.1.131 | fgo:C4N16_00305 or cdc:CD196_3200 | -
rxn03514_c: S-adenosyl-L-methionine:precorrin-4 C11 methyltransferase | S-Adenosyl-L-methionine + Precorrin 4 <=> Precorrin 5 + S-Adenosyl-homocysteine + H+ | cytosol | 2.1.1.133 | cdf:CD630_34260 | -
rxn30072_c: Precorrin-4 C11-Methyltransferase | S-Adenosyl-L-methionine + Cobalt-precorrin 4 <=> Cobalt-precorrin 5 + S-Adenosyl-homocysteine | cytosol | 2.1.1.133 | cdf:CD630_34260 | -
rxn30256_c: Cobalt-Precorrin5A Hydrolase | H2O + Cobalt-precorrin 5 <=> H+ + Acetaldehyde + Cobalt-precorrin 5B | cytosol | 3.7.1.12 | cdc:CD196_3201 | -
rxn04050_c: precorrin-6A reductase | NADPH + 2 H+ + Cobalt-precorrin 6 <=> Cobalt-precorrin 6B + NADP | cytosol | 1.3.1.54 | cdf:CD630_34230 | -
rxn02774_c: S-Adenosyl-L-methionine:uroporphyrin-III C-methyltransferase | NAD + Precorrin 2 <=> NADH + 2 H+ + Sirohydrochlorin | cytosol | 1.3.1.76 | cdc:CD196_3194 | -
rxn37661_c: Anaerobic Cobalt Chelatase | Co2+ + Sirohydrochlorin <=> Cobalt-precorrin 2 + 2 H+ | cytosol | 4.99.1.3 | kal:KALB_1452 or cdc:CD196_3198 | -
rxn28987_c: Sirohydrochlorin Ferrochelatase | Sirohydrochlorin + Fe2+ <=> Siroheme + 2 H+ | cytosol | 4.99.1.4 | cdc:CD196_3194 | -
rxn27432_c: Uroporphyrinogen Iii Decarboxylase | 4 H+ + UroporphyrinogenIII => 4 CO2 + CoproporphyrinogenIII | cytosol | 4.1.1.37 | cdc:CD196_1655 | -
rxn32318_c: Coproporphyrinogen-Iii:S-Adenosyl-L-Methionine Oxidoreductase(Decarboxylating) | 2 S-Adenosyl-L-methionine + CoproporphyrinogenIII <=> 2 L-Methionine + ProtoporphyrinogenIX + 2 5'-Deoxyadenosine + 2 CO2 | cytosol | 1.3.98.3, 1.3.99.22 | grl:LPB144_08830 or dca:Desca_0473 or roc:HF520_03170 or hhl:Halha_1844 | -
rxn16331_c: protoporphyrinogen IX:menaquinone oxidoreductase | ProtoporphyrinogenIX + 3 mql7 <=> Protoporphyrin + 3 Menaquinol | cytosol | 1.3.5.3 | cdc:CD196_1602 or mhaz:BHR79_08075 | -
rxn38539_c: Magnesium-protoporphyrin IX chelatase | Mg + Protoporphyrin + H2O + ATP <=> Mg-protoporphyrin IX + ADP + Phosphate + 3 H+ | cytosol | 6.6.1.1 | cyb:CYB_0714 | -
rxn03492_c: precorrin-6Y:NADP+ oxidoreductase | Precorrin 6B + NADP <=> Precorrin 6A + NADPH + H+ | cytosol | 1.3.1.54 | cdf:CD630_34230 | -
rxn10609_c: threonine-phosphate synthase | ATP + L-Threonine <=> L-Threonine phosphate + ADP + H+ | cytosol | 2.7.1.-, 2.7.1.177 | cdc:CD196_3207 | -
rxn04385_c: L-threonine-O-3-phosphate carboxy-lyase | L-Threonine phosphate + H+ => (R)-1-Aminopropan-2-yl phosphate + CO2 | cytosol | 4.1.1.81 | cdc:CD196_3208 or cdc:CD196_2533 | -
rxn24142_c: Adenosylcobinamide-Phosphate Synthase | ATP + (R)-1-Aminopropan-2-yl phosphate + Adenosylcobyric acid <=> ADP + Phosphate + H+ + Adenosyl cobinamide phosphate | cytosol | 6.3.1.10 | cdc:CD196_3209 or thv:ADU37_CDS17790 | -
rxn04413_c: rxn04413 | Adenosyl cobinamide + GTP <=> Adenosyl cobinamide phosphate + GDP + H+ | cytosol | 2.7.1.156 | cdf:CD630_34380 | -
rxn03537_c: Adenosyl cobinamide phosphate guanyltransferase | GTP + Adenosyl cobinamide phosphate <=> Adenosylcobinamide-GDP + PPi | cytosol | 2.7.7.62 | cdf:CD630_34380 or nid:NPIRD3C_0475 | -
rxn19322_c: Cobs | alpha-Ribazole + Adenosylcobinamide-GDP <=> Calomide + H+ + GMP | cytosol | 2.7.8.26 | cdc:CD196_3213 | -
rxn08194_c: Atp:Cob(I)Alamin Co-Beta-Adenosyltransferase | Cbl + ATP <=> Triphosphate + Calomide | cytosol | 2.5.1.17 | cdc:CD196_1794 | -
rxn03536_c: Adenosyl cobinamide kinase | Adenosyl cobinamide + ATP <=> Adenosyl cobinamide phosphate + ADP + H+ | cytosol | 2.7.1.156 | cdf:CD630_34380 | -
rxn03540_c: adenosylcobyric acid synthase (glutamine-hydrolysing) | Adenosyl cobyrinate diamide + 4 H2O + 4 ATP + 4 L-Glutamine <=> Adenosylcobyric acid + 4 ADP + 4 Phosphate + 4 L-Glutamate + 4 H+ | cytosol | 6.3.5.10 | cdf:CD630_34350 | -
rxn06979_c: Cobyrinate:L-Glutamine Amido-Ligase (Adp-Forming) | Cobyrinate + 2 H2O + 2 ATP + 2 L-Glutamine <=> Cob(II)yrinate diamide + 2 ADP + 2 Phosphate + 2 L-Glutamate + 2 H+ | cytosol | 6.3.5.11 | cdc:CD196_3210 | -
rxn06887_c: rxn06887 | Hydrogenobyrinate + 2 H2O + 2 ATP + 2 L-Glutamine <=> Hydrogenobyrinate diamide + 2 ADP + 2 Phosphate + 2 L-Glutamate + 2 H+ | cytosol | 6.3.5.9 | cdc:CD196_3210 | -
rxn10476_c: Hydrogenobyrinic-Acid-A,C-Diamide:Cobalt Cobalt-Ligase (Adp-Forming) | H2O + ATP + Co2+ + Hydrogenobyrinate diamide <=> ADP + Phosphate + 5 H+ + Cob(II)yrinate diamide | cytosol | 6.6.1.2 | ruk:A4V00_03225 | -
rxn05054_c: adenosylcobyric acid:(R)-1-aminopropan-2-ol ligase (ADP-forming) | 1-Aminopropan-2-ol + ATP + Adenosylcobyric acid <=> ADP + Phosphate + H+ + Adenosyl cobinamide | cytosol | 6.3.1.10 | cdc:CD196_3209 or thv:ADU37_CDS17790 | -
rxn38087_c: CobT | Dimethylbenzimidazole + Nicotinate ribonucleotide <=> H+ + Niacin + alpha-Ribazole 5'-phosphate | cytosol | 2.4.2.21 | cdf:CD630_34390 | -
rxn03150_c: alpha-ribazole 5-phosphate phosphatase | alpha-Ribazole 5'-phosphate + H2O => alpha-Ribazole + Phosphate | cytosol | 3.1.3.73 | thep:DYI95_010310 or cdc:CD196_3212 | -
rxn04052_c: precorrin-8X methylmutase | Cobalt-precorrin 8 <=> H+ + Cobyrinate | cytosol | 5.4.1.2, 5.4.99.60 | cdf:CD630_34300 | -
rxn03512_c: Precorrin 8X 11,12-methylmutase | Precorrin 8 + 3 H+ <=> Hydrogenobyrinate | cytosol | 5.4.1.2, 5.4.99.61 | cdf:CD630_34300 | -
rxn35415_c: RXN-10642 | UroporphyrinogenI + 4 H+ => CoproporphyrinogenI + 4 CO2 | cytosol | 4.1.1.37 | cdc:CD196_1655 | -

Genes: ial:IALB_0540, cdc:CD196_3196, cdc:CD196_2709, tep:TepRe1_0133, saci:Sinac_7157, hcv:FTV88_2344, grl:LPB144_08830, dca:Desca_0473, roc:HF520_03170, hhl:Halha_1844, thep:DYI95_010310, cdc:CD196_3212, kal:KALB_1452, cdc:CD196_3198, cdc:CD196_3205, pth:PTH_0951, fpr:FP2_02770, fpa:FPR_29210, shi:Shel_21220, cyb:CYB_0714, ncn:BZZ01_15460, cdc:CD196_3195, fgo:C4N16_00305, cdc:CD196_3200, cdf:CD630_34230, cdc:CD196_3194, cdf:CD630_34380, nid:NPIRD3C_0475, cdc:CD196_3210, cdc:CD196_3207, cdf:CD630_34350, cdf:CD630_34260, cdc:CD196_3201, cdc:CD196_1602, mhaz:BHR79_08075, cdc:CD196_3208, cdc:CD196_2533, cdc:CD196_3209, thv:ADU37_CDS17790, cdc:CD196_3197, cdc:CD196_3213, cdc:CD196_1794, cdf:CD630_34390, ruk:A4V00_03225, cdf:CD630_34300, cdc:CD196_1655